Amino acids and related molecules in an organism or community that the file does not name
Subsystem of SRR9206189.asm1 (Gibbons-Lab/2021_microbiome_course_data), a genome-scale metabolic model of an organism or community that the file does not name. It holds 18 reactions and 12 genes.
The model file names no subsystems; reactions are grouped by the subsystem or pathway that their identifiers have in BiGG, VMH, KEGG or MetaCyc, so a group may be only a fragment of its pathway.

- Acetyl-CoA + H2O + 2,3,4,5-Tetrahydrodipicolinate <=> N Acetyl L 2 amino 6 oxopimelate + CoA in the cytosol. Tetrahydrodipicolinate acetyltransferase (EC 2.3.1.-, 2.3.1.89), no gene assigned.
- N Acetyl L 2 amino 6 oxopimelate + L-Glutamate => N6 Acetyl LL 2 6 diaminopimelate + 2-Oxoglutarate in the cytosol. Acetyl L L diaminopimelate aminotransferase, encoded by k141_45_11.
- N6 Acetyl LL 2 6 diaminopimelate + H2O <=> LL-2,6-Diaminoheptanedioate + Acetate in the cytosol. N6 acetyl LL 2 6 diaminoheptanedioate amidohydrolase, no gene assigned.
- L-Glutamate + 3-(Imidazol-4-yl)-2-oxopropyl phosphate <=> 2-Oxoglutarate + L-Histidinol phosphate in the cytosol. Histidinol phosphate transaminase (EC 2.6.1.9), encoded by k141_119_62.
- (R)-2,3-Dihydroxy-3-methylpentanoate => R 2 Oxo 3 methylpentanoate + H2O in the cytosol. Dihydroxy acid dehydratase  2 3 dihydroxy 3 methylpentanoate, encoded by k141_99_244.
- H2O + L-Isoleucine + NAD+ <=> R 2 Oxo 3 methylpentanoate + H+ + NADH + Ammonium in the cytosol. Isoleucine dehydrogenase (EC 1.4.1.20, 1.4.1.9), no gene assigned.
- L-Glutamine + 5-[(5-phospho-1-deoxyribulos-1-ylamino)methylideneamino]-1-(5-phosphoribosyl)imidazole-4-carboxamide => 5-Amino-1-(5-Phospho-D-ribosyl)imidazole-4-carboxamide + D-erythro-1-(Imidazol-4-yl)glycerol 3-phosphate + L-Glutamate + H+ in the cytosol. Imidazole glycerol 3 phosphate synthase (EC 2.4.2.-, 4.1.3.-), encoded by k141_42_133 or (k141_42_131 and k141_42_133).
- D-erythro-1-(Imidazol-4-yl)glycerol 3-phosphate => H2O + 3-(Imidazol-4-yl)-2-oxopropyl phosphate in the cytosol. Imidazoleglycerol phosphate dehydratase (EC 4.2.1.19), encoded by k141_119_61.
- 4-Imidazolone-5-propanoate + H2O => N-Formimidoyl-L-glutamate in the cytosol. Imidazolonepropionase (EC 3.5.2.7), encoded by k141_132_17.
- L Methionine S oxide + Reduced thioredoxin => H2O + L-Methionine + Oxidized thioredoxin in the cytosol. L methionine S oxide reductase  trdrd (EC 1.8.4.13, 1.8.4.14), encoded by k141_50_13.
- Hydrogen peroxide + L-Methionine => H2O + L methionine R oxide in the cytosol. L methionine R oxide  H2O2, encoded by k141_50_13.
- L methionine R oxide + Reduced thioredoxin => H2O + L-Methionine + Oxidized thioredoxin in the cytosol. L methionine R oxide reductase  trdrd, encoded by k141_50_13.
- H2O + 1-(5-Phosphoribosyl)-AMP => 1-(5-Phosphoribosyl)-5-[(5-phosphoribosylamino)methylideneamino]imidazole-4-carboxamide in the cytosol. Phosphoribosyl AMP cyclohydrolase (EC 3.5.4.19), encoded by k141_42_134.
- H2O + S-Ribosyl-L-homocysteine => L-Homocysteine + D-Ribose in the cytosol. 5 deoxyribos 5 ylhomocysteinase (EC 4.4.1.21), no gene assigned.
- L-Cysteate + H+ => CO2 + Taurine in the cytosol. Sulfinoalanine decarboxylase (EC 4.1.1.15, 4.1.1.29), no gene assigned.
- Methanethiol + O-Succinyl-L-homoserine => H+ + L-Methionine + Succinate in the cytosol. O succinylhomoserine lyase  methanethiol (EC 4.2.99.9), encoded by k141_89_29.
- L-Cysteine + H2O => Hydrogen sulfide + Ammonium + Pyruvate in the cytosol. Tryptophanase  L cysteine (EC 4.4.1.1, 4.4.1.28, 4.4.1.8), encoded by k141_20_22.
- 2-keto-4-methylthiobutyrate + L-Aspartate => L-Methionine + Oxaloacetate in the cytosol. 2 keto 4 methylthiobutyrate transamination, encoded by k141_46_101.

Genes: k141_45_11, k141_99_244, k141_119_62, k141_42_133, k141_42_131, k141_119_61, k141_132_17, k141_50_13, k141_42_134, k141_89_29, k141_20_22, k141_46_101